Lactobacillus_rhamnosus_GG_SEED_model (chan-csu/modelEcnLggExoMetabolomes): Maltose and Maltodextrin Utilization
Organism: Lacticaseibacillus rhamnosus GG
14 reactions and 6 genes.

1. alpha-D-Glucoside glucohydrolase, EC 3.2.1.20, 3.2.1.26, 3.2.1.48
   H2O + Sucrose <=> D-Glucose + D-Fructose  (cytosol)
   Genes: LGG_RS12890
   Note: PROTEIN_ASSOCIATION:LGG_RS12890

2. Maltose:orthophosphate 1-beta-D-glucosyltransferase, EC 2.4.1.8
   Phosphate + Maltose <=> D-Glucose + beta-D-Glucose 1-phosphate  (cytosol)
   Genes: LGG_RS04525
   Note: PROTEIN_ASSOCIATION:LGG_RS04525

3. alpha,alpha-Trehalose:orthophosphate beta-D-glucosyltransferase, EC 2.4.1.64
   Phosphate + TRHL <=> D-Glucose + beta-D-Glucose 1-phosphate  (cytosol)
   Genes: LGG_RS04525
   Note: PROTEIN_ASSOCIATION:LGG_RS04525

4. Isomaltose 6-alpha-D-glucanohydrolase, EC 3.2.1.10
   H2O + Brachiose <=> 2 D-Glucose  (cytosol)
   Genes: LGG_RS12890
   Note: PROTEIN_ASSOCIATION:LGG_RS12890

5. Maltodextrin glucosidase (maltotriose), EC 3.2.1.20
   H2O + Amylotriose <=> Maltose + D-Glucose  (cytosol)
   Genes: LGG_RS12890
   Note: PROTEIN_ASSOCIATION:LGG_RS12890

6. Maltodextrin glucosidase (maltotetraose)
   H2O + Maltotetraose <=> D-Glucose + Amylotriose  (cytosol)
   Genes: LGG_RS12890
   Note: PROTEIN_ASSOCIATION:LGG_RS12890

7. Maltodextrin glucosidase (maltopentaose), EC 3.2.1.20, 3.2.1.74
   H2O + Maltopentaose <=> D-Glucose + Maltotetraose  (cytosol)
   Genes: LGG_RS12890
   Note: PROTEIN_ASSOCIATION:LGG_RS12890

8. Maltodextrin glucosidase (maltohexaose), EC 3.2.1.20
   H2O + Maltohexaose <=> D-Glucose + Maltopentaose  (cytosol)
   Genes: LGG_RS12890
   Note: PROTEIN_ASSOCIATION:LGG_RS12890

9. Maltodextrin glucosidase (maltoheptaose), EC 3.2.1.20
   H2O + Maltoheptaose <=> D-Glucose + Maltohexaose  (cytosol)
   Genes: LGG_RS12890
   Note: PROTEIN_ASSOCIATION:LGG_RS12890

10. alpha-D-Glucoside glucohydrolase, EC 3.2.1.20
   H2O + Maltose => 2 D-Glucose  (cytosol)
   Genes: unknown gene and LGG_RS12890
   Note: PROTEIN_ASSOCIATION:((Unknown and LGG_RS12890))

11. maltose transport via PEP:Pyr PTS
   Maltose [extracellular space] + Phosphoenolpyruvate [cytosol] <=> Pyruvate [cytosol] + maltose-6-phosphate [cytosol]
   Genes: LGG_RS08755 and LGG_RS08760 and LGG_RS12920
   Note: PROTEIN_ASSOCIATION:(LGG_RS08755 and LGG_RS08760 and LGG_RS12920)

12. Maltotriose transport via ABC system, EC 3.6.3
   H2O [cytosol] + ATP [cytosol] + Amylotriose [extracellular space] => ADP [cytosol] + Phosphate [cytosol] + H+ [cytosol] + Amylotriose [cytosol]
   Genes: LGG_RS04570
   Note: PROTEIN_ASSOCIATION:LGG_RS04570

13. Maltodextrin glucosidase (dextrin)
   5 H2O + Dextrin => 6 D-Glucose  (cytosol)
   Genes: LGG_RS12890
   Note: PROTEIN_ASSOCIATION:LGG_RS12890

14. maltohexaose transport via ABC system
   H2O [cytosol] + ATP [cytosol] + Maltohexaose [extracellular space] => ADP [cytosol] + Phosphate [cytosol] + H+ [cytosol] + Maltohexaose [cytosol]
   Genes: LGG_RS04570
   Note: PROTEIN_ASSOCIATION:LGG_RS04570